Path2Models BMID000000140332: Reactions with no subsystem (part 2 of 6)
Organism: Rhodopseudomonas palustris (strain BisB5)
804 reactions and 630 genes.

reaction | equation | compartment | EC | gene rule | PMID
MNXR20390_i | a [glycine-cleavage complex H protein] N6-aminomethyldihydrolipoyl-L-lysine + (6S)-5,6,7,8-tetrahydrofolate <=> a [glycine-cleavage complex H protein] N6-dihydrolipoyl-L-lysine + NH4(+) + (6R)-5,10-methylenetetrahydrofolate | intracellular | 2.1.2.10 | MetaCyc_GHDC_1260_MONOMER or MetaCyc_GHDC_1759_MONOMER | -
MNXR49238_i | NH4(+) + pyruvate + an electron-transfer-related quinol <=> D-alanine zwitterion + H2O + an electron-transfer-related quinone | intracellular | 1.4.5.- | - | -
MNXR49865_i | glycerone phosphate + an electron-transfer-related quinol <=> an electron-transfer-related quinone + sn-glycerol 3-phosphate(2-) | intracellular | 1.1.5.3 | MetaCyc_GHDC_4132_MONOMER | -
MNXR62325_i | H2O + an electron-transfer-related quinone + a D-amino acid <=> NH4(+) + a 2-oxocarboxylate + an electron-transfer-related quinol | intracellular | 1.4.5.1 | MetaCyc_GHDC_1844_MONOMER | -
D-amino-acid:(acceptor) oxidoreductase (deaminating) | H2O + a D-amino acid + an oxidized electron acceptor <=> H(+) + NH4(+) + AH2 + a 2-oxocarboxylate | intracellular | 1.4.99.1 | MetaCyc_GHDC_1844_MONOMER | -
MNXR62678_i | 3-oxo-23,24-bisnorchol-4-en-22-oyl-CoA + an oxidized electron acceptor <=> 3-oxo-23,24-bisnorchol-4,17(20)-dien-22-oyl-CoA + AH2 | intracellular | 1.3.99.- | MetaCyc_GHDC_3610_MONOMER | -
MNXR22339_i | 3-oxo-23,24-bisnorchol-4,17(20)-dien-22-oyl-CoA + H2O <=> 3-oxo-23,24-bisnorchol-4-en-17-ol-22-oyl-CoA | intracellular | 4.2.1.- | - | -
MNXR62679_i | androstenedione + propanoyl-CoA <=> 3-oxo-23,24-bisnorchol-4-en-17-ol-22-oyl-CoA | intracellular | 2.3.1.- | MetaCyc_GHDC_1907_MONOMER | -
MNXR62673_i | 3-oxochol-4-en-24-oyl-CoA + an oxidized electron acceptor <=> 3-oxochol-4,22-dien-24-oyl-CoA + AH2 | intracellular | 1.3.99.- | - | -
MNXR22323_i | 3-oxochol-4,22-dien-24-oyl-CoA + H2O <=> 22-hydroxy-3-oxochol-4-en-24-oyl-CoA | intracellular | 4.2.1.- | - | -
MNXR22324_i | H(+) + NADH(2-) + 3,22-dioxochol-4-en-24-oyl-CoA <=> NAD(+) + 22-hydroxy-3-oxochol-4-en-24-oyl-CoA | intracellular | 1.1.1.35 | - | -
MNXR22918_i | H(+) + NADH(2-) + an [apo BCAA dehydrogenase E2 protein] N6-lipoyl-L-lysine <=> an [apo BCAA dehydrogenase E2 protein] N6-dihydrolipoyl-L-lysine + NAD(+) | intracellular | 1.8.1.4 | - | -
MNXR19382_i | isobutyryl-CoA + an [apo BCAA dehydrogenase E2 protein] N6-dihydrolipoyl-L-lysine <=> an [apo BCAA dehydrogenase E2 protein] N6-S-[2-methylpropanoyl]dihydrolipoyl-L-lysine + CoA | intracellular | 2.3.1.168 | - | -
MNXR61463_i | H(+) + 3-methyl-2-oxobutanoate + an [apo BCAA dehydrogenase E2 protein] N6-lipoyl-L-lysine <=> an [apo BCAA dehydrogenase E2 protein] N6-S-[2-methylpropanoyl]dihydrolipoyl-L-lysine + CO(2) | intracellular | 1.2.4.4 | - | -
3-(indol-3-yl)pyruvate:ferredoxin oxidoreductase (decarboxylating,CoA-indole-acetylating) | CO(2) + reduced ferredoxin + indol-3-ylacetyl-CoA(4-) <=> CoA + oxidized ferredoxin + 3-(indol-3-yl)pyruvate | intracellular | 1.2.7.8 | MetaCyc_GHDC_3167_MONOMER | -
MNXR61480_i | CO(2) + 2 reduced ferredoxin + succinyl-CoA <=> CoA + 2 oxidized ferredoxin + 2-oxoglutarate | intracellular | 1.2.7.3 | MetaCyc_GHDC_4073_MONOMER or MetaCyc_GHDC_4074_MONOMER | -
MNXR19607_i | 2 H(+) + a [2-oxoglutarate dehydrogenase E2 protein] N6-lipoyl-L-lysine + 2-oxoglutarate <=> a [2-oxoglutarate dehydrogenase E2 protein] N6-S-succinyldihydrolipoyl-L-lysine + CO(2) | intracellular | 1.2.4.2 | MetaCyc_GHDC_558_MONOMER | -
MNXR63852_i | H(+) + a [2-oxoglutarate dehydrogenase E2 protein] N6-dihydrolipoyl-L-lysine + succinyl-CoA <=> CoA + a [2-oxoglutarate dehydrogenase E2 protein] N6-S-succinyldihydrolipoyl-L-lysine | intracellular | 2.3.1.61 | MetaCyc_GHDC_559_MONOMER or MetaCyc_GHDC_2853_MONOMER | -
MNXR7076_i | H(+) + (3E)-5-oxopent-3-ene-1,2,5-tricarboxylate <=> CO(2) + 2-oxohept-3-enedioate | intracellular | 4.1.1.68 | MetaCyc_GHDC_3653_MONOMER | -
4-(phosphonooxy)threonine:NAD oxidoreductase | NADH(2-) + 3-ammonio-2-oxopropyl phosphate(1-) + CO(2) <=> 4-(phosphonooxy)-L-threonine + NAD(+) | intracellular | 1.1.1.262 | MetaCyc_GHDC_3019_MONOMER | -
MNXR24110_i | H(+) + NADH(2-) + a [pyruvate dehydrogenase E2 protein] N6-lipoyl-L-lysine <=> a [pyruvate dehydrogenase E2 protein] N6-dihydrolipoyl-L-lysine + NAD(+) | intracellular | 1.8.1.4 | - | -
MNXR24111_i | CoA + a [pyruvate dehydrogenase E2 protein] N6-S-acetyldihydrolipoyl-L-lysine <=> a [pyruvate dehydrogenase E2 protein] N6-dihydrolipoyl-L-lysine + acetyl-CoA(4-) | intracellular | 2.3.1.12 | - | -
TDPFUCACTRANS-RXN.c | H(+) + CoA + dTDP-4-acetamido-4,6-dideoxy-D-galactose <=> dTDP-4-amino-4,6-dideoxy-D-galactose + acetyl-CoA(4-) | intracellular | 2.3.1.-, 2.3.1.210 | - | -
dTDP-4-amino-4,6-dideoxy-D-galactose:2-oxoglutarate aminotransferase | dTDP-4-amino-4,6-dideoxy-D-galactose + 2-oxoglutarate <=> dTDP-4-dehydro-6-deoxy-alpha-D-glucose + L-glutamate | intracellular | 2.6.1.-, 2.6.1.59 | MetaCyc_GHDC_1646_MONOMER | -
MNXR63614_i | 2 H2O + 2 ATP + 2 L-glutamine zwitterion + cobyrinate <=> 3 H(+) + 2 ADP + 2 L-glutamate + 2 phosphate + cob(II)yrinic acid a,c diamide(4-) | intracellular | 6.3.5.11 | MetaCyc_GHDC_444_MONOMER or MetaCyc_GHDC_1475_MONOMER or MetaCyc_GHDC_2346_MONOMER | -
MNXR62101_i | 3 H(+) + flavin mononucleotide + 2 cob(I)yrinate a,c-diamide <=> FMNH2 + 2 cob(II)yrinic acid a,c diamide(4-) | intracellular | 1.16.8.1 | MetaCyc_GHDC_658_MONOMER | -
MNXR23444_i | H(+) + NADH(2-) + FMNH2 + dioxygen <=> 5,6-dimethylbenzimidazole + D-erythrose 4-phosphate(2-) + unknown + NAD(+) | intracellular | 1.14.99.40 | MetaCyc_GHDC_658_MONOMER | -
RXN-13872 | NAD(+) <=> cyclic ADP-ribose: C15H20N5O13P2 + nicotinamide | intracellular | - | - | -
MNXR11688_i | H2O + 3-cyanopyridine <=> nicotinamide | intracellular | 4.2.1.84 | MetaCyc_GHDC_2790_MONOMER or MetaCyc_GHDC_2791_MONOMER | -
MNXR19524_i | ADP-D-ribosyl-(dinitrogen reductase) + nicotinamide <=> a dinitrogen reductase + NAD(+) | intracellular | 2.4.2.37 | MetaCyc_GHDC_2443_MONOMER | -
MNXR19817_i | ADP-D-ribosyl-(dinitrogen reductase) <=> a dinitrogen reductase + ADP-D-ribose | intracellular | 3.2.2.24 | MetaCyc_GHDC_2444_MONOMER | -
RXN-13873 | cyclic ADP-ribose: C15H20N5O13P2 + H2O <=> ADP-D-ribose + H(+) | intracellular | - | - | -
MNXR22917_i | H(+) + NADH(2-) + a [2-oxoglutarate dehydrogenase E2 protein] N6-lipoyl-L-lysine <=> a [2-oxoglutarate dehydrogenase E2 protein] N6-dihydrolipoyl-L-lysine + NAD(+) | intracellular | 1.8.1.4 | - | -
MNXR62693_i | 4 H(+) + NADH(2-) + 3-oxocholest-4-en-26-oate <=> 3-oxocholest-4-en-26-al + H2O + NAD(+) | intracellular | 1.2.1.- | - | -
MNXR62694_i | H(+) + NADH(2-) + dioxygen + 3-oxocholest-4-en-26-ol <=> 3-oxocholest-4-en-26-al + 2 H2O + NAD(+) | intracellular | 1.1.1.- | - | -
MNXR22320_i | H(+) + NADH(2-) + 3,24-dioxocholest-4-en-26-oyl-CoA <=> NAD(+) + 24-hydroxy-3-oxocholest-4-en-26-oyl-CoA | intracellular | 1.1.1.35 | - | -
MNXR22319_i | H2O + 3-oxocholest-4,24-dien-26-oyl-CoA <=> 24-hydroxy-3-oxocholest-4-en-26-oyl-CoA | intracellular | 4.2.1.- | - | -
MNXR22364_i | 2 H(+) + NADH(2-) + 3-oxo-24-ethyl-cholest-4-en-26-oate <=> 3-oxo-24-ethyl-26-al-cholest-4-ene + H2O + NAD(+) | intracellular | 1.2.1.- | - | -
MNXR22365_i | H(+) + NADH(2-) + 3-oxo-24-ethyl-26-al-cholest-4-ene <=> 3-oxo-24-ethyl-26-hydroxy-cholest-4-ene + NAD(+) | intracellular | 1.1.1.- | - | -
MNXR22366_i | H(+) + NADH(2-) + 3-oxo-24-ethyl-cholest-4-ene + dioxygen <=> 3-oxo-24-ethyl-26-hydroxy-cholest-4-ene + H2O + NAD(+) | intracellular | 1.14.13.- | - | -
MNXR64215_i | H2O + 2 NAD(+) + UDP-N-acetyl-alpha-D-mannosamine <=> 3 H(+) + 2 NADH(2-) + UDP-N-acetyl-beta-D-mannosaminouronate | intracellular | 1.1.1.- | MetaCyc_GHDC_1619_MONOMER | -
MNXR56888_i | H(+) + UDP + beta-D-ManNAcA-(1->4)-alpha-D-GlcNAc-1-diphospho-ditrans,octacis-undecaprenol <=> N-acetyl-D-glucosaminyldiphospho-ditrans,octacis-undecaprenol + UDP-N-acetyl-beta-D-mannosaminouronate | intracellular | 2.4.1.180 | - | -
UDP-N-acetyl-D-glucosamine:undecaprenyl-phosphate N-acetyl-D-glucosamine phosphotransferase | UDP-N-acetyl-alpha-D-glucosamine(2-) + ditrans,octacis-undecaprenyl phosphate <=> N-acetyl-D-glucosaminyldiphospho-ditrans,octacis-undecaprenol + UMP(2-) | intracellular | 2.7.8.33 | - | -
MNXR62269_i | UDP-N-acetylmuramoyl-L-alanyl-D-glutamyl-6-carboxy-L-lysyl-D-alanyl-D-alanine + trans,octacis-decaprenyl phosphate <=> N-acetylmuramoyl-pentapeptide-diphospho-decaprenol + UMP(2-) | intracellular | 2.7.8.- | MetaCyc_GHDC_3455_MONOMER | -
MNXR62270_i | H(+) + N-acetylglucosamine--N-acetylmuramyl-(pentapeptide) pyrophosphoryl-decaprenol + UDP <=> N-acetylmuramoyl-pentapeptide-diphospho-decaprenol + UDP-N-acetyl-alpha-D-glucosamine(2-) | intracellular | 2.4.1.227 | MetaCyc_GHDC_3452_MONOMER | -
MNXR62354_i | H(+) + N-acetylmuramoyl-L-alanyl-D-glutamyl-L-lysyl-D-alanine-diphosphoundecaprenyl-N-acetylglucosamine + UDP <=> N-acetylmuramoyl-L-alanyl-γ-D-glutamyl-L-lysyl- D-alanyl-diphosphoundecaprenol + UDP-N-acetyl-alpha-D-glucosamine(2-) | intracellular | 2.4.1.227 | MetaCyc_GHDC_3452_MONOMER | -
MNXR37391_i | ditrans,octacis-undecaprenyl phosphate + UDP-N-acetylmuramoyl-L-alanyl-γ-D-glutamyl-L-lysyl-D-alanine <=> N-acetylmuramoyl-L-alanyl-γ-D-glutamyl-L-lysyl- D-alanyl-diphosphoundecaprenol + UMP(2-) | intracellular | 2.7.8.13 | MetaCyc_GHDC_3455_MONOMER | -
MNXR36198_i | UDP-N-acetylmuramoyl-L-alanyl-gamma-D-glutamyl-L-lysyl-D-alanyl-D-alanine(3-) + ditrans,octacis-undecaprenyl phosphate <=> undecaprenyldiphosphonato-N-acetylmuramoyl-L-alanyl-D-gamma-glutamyl-L-lysyl-D-alanyl-D-alanine + UMP(2-) | intracellular | 2.7.8.13 | MetaCyc_GHDC_3455_MONOMER | -
MNXR38095_i | UDP-N-acetyl-alpha-D-glucosamine(2-) + an (3R)-3-hydroxymyristoyl-[acp] <=> UDP-3-O-[(3R)-3-hydroxytetradecanoyl]-N-acetyl-alpha-D-glucosamine + holo-[acyl-carrier protein] | intracellular | 2.3.1.129 | MetaCyc_GHDC_2890_MONOMER | -
MNXR37890_i | H(+) + cis-vaccenate + holo-[acyl-carrier protein] <=> a cis-vaccenoyl-[acp] + H2O | intracellular | 3.1.2.14 | - | -
MNXR23894_i | H(+) + a cis-vaccen-2-enoyl-[acp] + NADPH <=> a cis-vaccenoyl-[acp] + NADP(+) | intracellular | - | - | -
MNXR23892_i | H(+) + a 3-oxo-cis-vaccenoyl-[acp] + NADPH <=> a (R)-3-hydroxy-cis-vaccenoyl-[acp] + NADP(+) | intracellular | 1.1.1.100 | - | -
MNXR23893_i | a (R)-3-hydroxy-cis-vaccenoyl-[acp] <=> a cis-vaccen-2-enoyl-[acp] + H2O | intracellular | 4.2.1.59 | - | -
MNXR1262_i | H(+) + cobalt-precorrin-6A + NADPH <=> cobalt-precorrin-6B + NADP(+) | intracellular | - | - | -
MNXR17541_i | H(+) + S-adenosyl-L-homocysteine + cobalt-precorrin-7 <=> S-adenosyl-L-methionine + cobalt-precorrin-6B | intracellular | 2.1.1.- | - | -
MNXR36762_i | H(+) + 5-methoxy-2-methyl-3-octaprenylhydroquinone + S-adenosyl-L-homocysteine <=> S-adenosyl-L-methionine + 6-methoxy-2-octaprenylhydroquinone | intracellular | 2.1.1.201 | MetaCyc_GHDC_215_MONOMER | -
MNXR36761_i | H2O + NADP(+) + 6-methoxy-2-octaprenylhydroquinone <=> H(+) + 2-methoxy-6-(all-trans-octaprenyl)phenol + dioxygen + NADPH | intracellular | 1.14.13.- | MetaCyc_GHDC_465_MONOMER or MetaCyc_GHDC_2672_MONOMER | -
MNXR26753_i | 2 plastoquinol-9 + dioxygen <=> 2 plastoquinone-9 + 2 H2O + 4 hnu | intracellular | 1.10.3.9 | MetaCyc_GHDC_1349_MONOMER or MetaCyc_GHDC_1357_MONOMER | -
MNXR21314_i | H(+) + 2-hydroxy-6-oxohepta-2,4-dienoate <=> 3-methylcatechol + dioxygen | intracellular | 1.13.11.2 | MetaCyc_GHDC_3652_MONOMER | -
MNXR62055_i | H2O + 3-demethylubiquinol-8 + an oxidized electron acceptor <=> 5-methoxy-2-methyl-3-octaprenylhydroquinone + AH2 + dioxygen | intracellular | 1.14.-.- | MetaCyc_GHDC_465_MONOMER | -
MNXR62671_i | AH2 + 3-oxocholest-4,24-dien-26-oyl-CoA <=> 3-oxocholest-4-en-26-oyl-CoA + an oxidized electron acceptor | intracellular | 1.3.99.- | - | -
MNXR62670_i | 2 H(+) + 3-oxocholest-4-en-26-oate + CoA + ATP <=> diphosphate(3-) + AMP + 3-oxocholest-4-en-26-oyl-CoA | intracellular | 6.2.1.3 | MetaCyc_GHDC_1899_MONOMER or MetaCyc_GHDC_3667_MONOMER | -
Deoxynucleoside triphosphate:DNA deoxynucleotidyltransferase | 2'-deoxyribonucleoside triphosphate + DNA <=> diphosphate(3-) + DNA | intracellular | 2.7.7.31, 2.7.7.49, 2.7.7.7 | MetaCyc_GHDC_446_MONOMER or MetaCyc_GHDC_3013_MONOMER or MetaCyc_GHDC_2_MONOMER or MetaCyc_GHDC_88_MONOMER or MetaCyc_GHDC_435_MONOMER or MetaCyc_GHDC_977_MONOMER or MetaCyc_GHDC_1931_MONOMER or MetaCyc_GHDC_2760_MONOMER or MetaCyc_GHDC_2902_MONOMER or MetaCyc_GHDC_3090_MONOMER or MetaCyc_GHDC_3696_MONOMER | -
MNXR61738_i | DNA + an alkylated nucleobase <=> an alkylated DNA + H2O | intracellular | 3.2.2.21 | MetaCyc_GHDC_2625_MONOMER | -
MNXR61647_i | H2O + DNA <=> a 5'-phospho terminated DNA + a 3'-hydroxy terminated DNA | intracellular | 3.1.21.7 | MetaCyc_GHDC_3899_MONOMER | -
MNXR36914_i | DNA + 2,6-diamino-5-formamido-4-hydroxypyrimidine <=> a DNA containing ring-opened 7-methylguanine + H2O | intracellular | 3.2.2.23 | MetaCyc_GHDC_216_MONOMER | -
MNXR61938_i | DNA + NAD(+) + (deoxynucleotides)(m) <=> AMP + beta-nicotinamide D-ribonucleotide + (deoxynucleotides)(m) | intracellular | 6.5.1.2 | MetaCyc_GHDC_3439_MONOMER | -
MNXR61937_i | diphosphate(3-) + AMP + deoxyribonucleotide <=> deoxyribonucleotide + ATP + (deoxynucleotides)(m) | intracellular | 6.5.1.1 | MetaCyc_GHDC_813_MONOMER or MetaCyc_GHDC_3550_MONOMER | -
MNXR61655_i | H2O + a RNA-DNA hybrid <=> DNA + a nucleoside monophosphate | intracellular | 3.1.26.4 | MetaCyc_GHDC_4091_MONOMER or MetaCyc_GHDC_1230_MONOMER | -
MNXR61637_i | H2O + single-stranded DNA <=> a single-stranded oligodeoxyribonucleotide + a nucleoside monophosphate | intracellular | 3.1.11.6 | MetaCyc_GHDC_4173_MONOMER or MetaCyc_GHDC_4374_MONOMER | -
MNXR36946_i | H2O + ribonucleoside triphosphate <=> H(+) + diphosphate(3-) + a nucleoside monophosphate | intracellular | 3.6.1.19 | MetaCyc_GHDC_2796_MONOMER | -
MNXR36848_i | a nucleoside monophosphate <=> RNase II degradation substrate mRNA | intracellular | 3.1.13.1 | MetaCyc_GHDC_2479_MONOMER or MetaCyc_GHDC_3083_MONOMER | -
MNXR37998_i | a tRNA precursor with a 5' extension and a long 3' trailer <=> a tRNA precursor with a 5' extension and a short 3' extension + a nucleoside monophosphate | intracellular | 3.1.13.1 | MetaCyc_GHDC_2479_MONOMER or MetaCyc_GHDC_3083_MONOMER | -
MNXR24313_i | a polycistronic tRNA precursor <=> a tRNA precursor with a 5' extension and a short 3' extension + a polycistronic tRNA precursor | intracellular | 3.1.26.12 | MetaCyc_GHDC_2479_MONOMER | -
MNXR19665_i | a tRNA precursor with a 5' extension and a short 3' extension <=> a single-stranded RNA + a tRNA precursor with a short 3' extension | intracellular | 3.1.26.5 | MetaCyc_GHDC_69_MONOMER or MetaCyc_GHDC_2479_MONOMER | -
MNXR24321_i | RNase E mRNA processing substrate <=> RNase E processing product mRNA + a single-stranded RNA | intracellular | 3.1.26.12 | MetaCyc_GHDC_2479_MONOMER | -
MNXR19661_i | RNase E degradation substrate mRNA <=> a single-stranded RNA | intracellular | 3.1.26.12 | MetaCyc_GHDC_2479_MONOMER | -
MNXR24322_i | 5S rRNA + 2 a single-stranded RNA <=> 9S rRNA | intracellular | 3.1.26.12 | MetaCyc_GHDC_2479_MONOMER | -
MNXR24308_i | a tRNA precursor with a 5' extension <=> a single-stranded RNA + an uncharged tRNA | intracellular | 3.1.26.5 | MetaCyc_GHDC_2479_MONOMER | -
MNXR24323_i | RNase G degradation substrate mRNA <=> 2 a single-stranded RNA | intracellular | 3.1.26.12 | MetaCyc_GHDC_2479_MONOMER | -
MNXR19663_i | RNase III mRNA processing substrate <=> RNase III processing product mRNA + 2 a single-stranded RNA | intracellular | 3.1.26.3 | MetaCyc_GHDC_2479_MONOMER or MetaCyc_GHDC_2694_MONOMER | -
MNXR38000_i | ribonucleoside diphosphate + an uncharged tRNA <=> a tRNA precursor with a short 3' extension + phosphate | intracellular | 2.7.7.56 | MetaCyc_GHDC_407_MONOMER | -
MNXR38002_i | a tRNA precursor with a short 3' extension <=> an uncharged tRNA + a nucleoside monophosphate | intracellular | 3.1.13.5 | MetaCyc_GHDC_2998_MONOMER | -
MNXR38004_i | a nucleoside monophosphate <=> mutated tRNA | intracellular | 3.1.13.1 | MetaCyc_GHDC_3083_MONOMER | -
MNXR37944_i | a tRNA precursor with a 5' extension and a long 3' trailer <=> a tRNA precursor with a 5' extension + a nucleoside monophosphate | intracellular | 3.1.13.1 | MetaCyc_GHDC_3083_MONOMER | -
MNXR37999_i | ribonucleoside diphosphate + a tRNA precursor with a 5' extension <=> a tRNA precursor with a 5' extension and a short 3' extension + phosphate | intracellular | 2.7.7.56 | MetaCyc_GHDC_407_MONOMER | -
MNXR38001_i | a tRNA precursor with a 5' extension and a short 3' extension <=> a tRNA precursor with a 5' extension + a nucleoside monophosphate | intracellular | 3.1.13.5 | MetaCyc_GHDC_2998_MONOMER | -
MNXR61640_i | a nucleoside monophosphate + polynucleotide <=> a tRNA precursor | intracellular | 3.1.13.5 | MetaCyc_GHDC_2998_MONOMER | -
MNXR36846_i | DNA <=> DNA + a nucleoside monophosphate | intracellular | 3.1.11.2 | MetaCyc_GHDC_454_MONOMER or MetaCyc_GHDC_593_MONOMER or MetaCyc_GHDC_2848_MONOMER | -
MNXR24306_i | a polycistronic tRNA precursor <=> a polycistronic tRNA precursor + a tRNA precursor with a 5' extension and a long 3' trailer | intracellular | 3.1.26.12 | MetaCyc_GHDC_2479_MONOMER | -
MNXR20784_i | H(+) + canavaninosuccinate + diphosphate(3-) + AMP <=> O-ureidohomoserine + ATP + L-aspartate(1-) | intracellular | 6.3.4.5 | MetaCyc_GHDC_732_MONOMER | -
MNXR63860_i | H(+) + MoO2-molybdopterin cofactor + GTP <=> diphosphate(3-) + Mo(VI)-molybdopterin guanine dinucleotide | intracellular | 2.7.7.77 | MetaCyc_GHDC_4001_MONOMER | -
MNXR62071_i | ATP + messenger RNA <=> diphosphate(3-) + messenger RNA | intracellular | 2.7.7.19 | MetaCyc_GHDC_1322_MONOMER | -
MNXR22359_i | diphosphate(3-) + AMP + 3,24-dioxocholest-4-en-26-oyl-CoA <=> CoA + ATP + 3,24-dioxo-cholest-4-en-26-oate | intracellular | 6.2.1.- | - | -
MNXR62686_i | 2 H(+) + propanoyl-CoA + 3,24-dioxo-cholest-4-en-26-oate <=> 3-oxo-24-(isopropanoyl)-cholest-4,24-dien-26-oyl-CoA + H2O | intracellular | 3.1.2.- | - | -
MNXR22361_i | H(+) + 3-oxo-24-(isopropanoyl)-cholest-4,24-dien-26-oyl-CoA + ADP + phosphate <=> 3-oxo-24-ethyl-cholest-4,24-dien-26-oyl-CoA + ATP + bicarbonate | intracellular | 6.4.1.- | - | -
MNXR62687_i | 3-oxo-24-ethyl-cholest-4,24-dien-26-oyl-CoA + AH2 <=> 3-oxo-24-ethyl-cholest-4-en-26-oyl-CoA + an oxidized electron acceptor | intracellular | 1.3.99.- | - | -
MNXR22363_i | 2 H(+) + 3-oxo-24-ethyl-cholest-4-en-26-oate + CoA + ATP <=> 3-oxo-24-ethyl-cholest-4-en-26-oyl-CoA + diphosphate(3-) + AMP | intracellular | 6.2.1.- | - | -
geranylgeranyl-diphosphate:geranylgeranyl-diphosphate geranylgeranyltransferase | 2 Geranylgeranyl diphosphate <=> 2 diphosphate(3-) + all-trans-phytoene | intracellular | 2.5.1.-, 2.5.1.99 | MetaCyc_GHDC_2818_MONOMER or MetaCyc_GHDC_3635_MONOMER or MetaCyc_GHDC_3636_MONOMER or MetaCyc_GHDC_3827_MONOMER | -
MNXR62927_i | 2 trans,trans,cis-Geranylgeranyl diphosphate <=> 2 diphosphate(3-) + 15-cis-phytoene | intracellular | 2.5.1.32 | MetaCyc_GHDC_2818_MONOMER or MetaCyc_GHDC_3635_MONOMER or MetaCyc_GHDC_3636_MONOMER or MetaCyc_GHDC_3827_MONOMER | -
diphosphate phosphohydrolase | H(+) + 2 phosphate <=> diphosphate(3-) + H2O | intracellular | 3.6.1.1 | MetaCyc_GHDC_714_MONOMER or MetaCyc_GHDC_2721_MONOMER | -
MNXR22341_i | diphosphate(3-) + AMP + 3-[(3aS,4S,7aS)-7a-methyl-1,5-dioxo-octahydro-1H-inden-4-yl]propanoyl-CoA <=> CoA + ATP + 9,17-dioxo-1,2,3,4,10,19-hexanorandrostan-5-oate | intracellular | 6.2.1.3 | MetaCyc_GHDC_1899_MONOMER or MetaCyc_GHDC_3667_MONOMER | -
RXN66-484 | pristanate + CoA + ATP <=> pristanoyl-CoA + diphosphate(3-) + AMP | intracellular | - | MetaCyc_GHDC_1899_MONOMER or MetaCyc_GHDC_3667_MONOMER | -
RXN66-480 | phytenate: C20H37O2 + ATP + CoA <=> phytenoyl-CoA: C41H68N7O17P3S + AMP + diphosphate(3-) | intracellular | - | MetaCyc_GHDC_1899_MONOMER or MetaCyc_GHDC_3667_MONOMER | -
MNXR64149_i | diphosphate(3-) + AMP + a straight chain 2,3,4-saturated fatty acyl CoA <=> CoA + ATP + a straight chain 2,3,4-saturated fatty acid | intracellular | 6.2.1.- | MetaCyc_GHDC_1899_MONOMER or MetaCyc_GHDC_3667_MONOMER | -
MNXR64148_i | H2O + fatty aldehyde + NAD(+) <=> 2 H(+) + NADH(2-) + a straight chain 2,3,4-saturated fatty acid | intracellular | 1.2.1.- | - | -
NADH:acceptor oxidoreductase | H(+) + NADH(2-) + an oxidized electron acceptor <=> AH2 + NAD(+) | intracellular | 1.6.99.3, 1.6.99.5 | MetaCyc_GHDC_1350_MONOMER or MetaCyc_GHDC_2455_MONOMER or MetaCyc_GHDC_4232_MONOMER or MetaCyc_GHDC_639_MONOMER or MetaCyc_GHDC_691_MONOMER or MetaCyc_GHDC_693_MONOMER or MetaCyc_GHDC_1351_MONOMER or MetaCyc_GHDC_1353_MONOMER or MetaCyc_GHDC_1359_MONOMER or MetaCyc_GHDC_1360_MONOMER or MetaCyc_GHDC_1361_MONOMER or MetaCyc_GHDC_2918_MONOMER or MetaCyc_GHDC_2924_MONOMER or MetaCyc_GHDC_3914_MONOMER or MetaCyc_GHDC_3917_MONOMER | -
MNXR62000_i | pyruvate + AH2 <=> (S)-lactate + an oxidized electron acceptor | intracellular | - | MetaCyc_GHDC_3647_MONOMER | -
MNXR58323_i | 2 H2O + linoleate + an oxidized electron acceptor <=> AH2 + oleate + dioxygen | intracellular | 1.14.19.-, 1.14.19.6 | MetaCyc_GHDC_1862_MONOMER | -
L-sorbose:acceptor 1-oxidoreductase | AH2 + L-xylo-hexos-2-ulose <=> L-sorbopyranose + an oxidized electron acceptor | intracellular | 1.1.99.32 | MetaCyc_GHDC_1527_MONOMER | -
D-Sorbitol:(acceptor) 1-oxidoreductase | AH2 + L-sorbopyranose <=> D-glucitol + an oxidized electron acceptor | intracellular | 1.1.99.21 | MetaCyc_GHDC_2100_MONOMER | -
MNXR63686_i | H(+) + 2-dehydro-L-idonate + AH2 <=> L-sorbosone 2,6-lactone + H2O + an oxidized electron acceptor | intracellular | 1.1.1.- | MetaCyc_GHDC_634_MONOMER or MetaCyc_GHDC_926_MONOMER | -
MNXR63616_i | L-xylo-hexos-2-ulose <=> L-sorbosone 2,6-lactone | intracellular | - | - | -
MNXR63618_i | H(+) + ascorbate + AH2 <=> L-sorbosone 1,4-lactone + an oxidized electron acceptor | intracellular | - | MetaCyc_GHDC_634_MONOMER or MetaCyc_GHDC_926_MONOMER | -
MNXR63617_i | L-xylo-hexos-2-ulose <=> L-sorbosone 1,4-lactone | intracellular | - | - | -
donor:hydrogen-peroxide oxidoreductase | 2 H2O + an oxidized electron acceptor <=> hydrogen peroxide + AH2 | intracellular | 1.11.1.16, 1.11.1.21, 1.11.1.7 | MetaCyc_GHDC_3311_MONOMER | -
hydrogen:(acceptor) oxidoreductase | AH2 <=> an oxidized electron acceptor + H2 | intracellular | 1.12.1.2, 1.12.2.1, 1.12.99.6 | MetaCyc_GHDC_1186_MONOMER or MetaCyc_GHDC_1184_MONOMER | -
MNXR63289_i | H(+) + 2-acetyllactate + an oxidized electron acceptor <=> CO(2) + butane-2,3-dione + AH2 | intracellular | - | - | -
MNXR62255_i | 2 H(+) + ascorbate + an oxidized electron acceptor <=> AH2 + Ascorbate radical | intracellular | - | - | -
MNXR61977_i | 2 H(+) + 3 AH2 + heme b + 3 dioxygen <=> Fe(2+) + 3 H2O + biliverdin(2-) + carbon monoxide + 3 an oxidized electron acceptor | intracellular | 1.14.99.3 | MetaCyc_GHDC_3801_MONOMER | -
MNXR61462_i | 2 H(+) + 2 ferrocytochrome b-561 + CO(2) <=> 2 ferricytochrome b-561 + H2O + carbon monoxide | intracellular | 1.2.2.4 | MetaCyc_GHDC_1809_MONOMER | -
MNXR57132_i | H(+) + CO(2) + reduced ferredoxin <=> oxidized ferredoxin + H2O + carbon monoxide | intracellular | 1.2.7.4 | MetaCyc_GHDC_1809_MONOMER | -
MNXR58298_i | H2O + carbon monoxide + an oxidized electron acceptor <=> CO(2) + AH2 | intracellular | 1.2.99.2 | MetaCyc_GHDC_1809_MONOMER or MetaCyc_GHDC_1043_MONOMER or MetaCyc_GHDC_1650_MONOMER or MetaCyc_GHDC_2288_MONOMER or MetaCyc_GHDC_3777_MONOMER | -
MNXR57578_i | 2 H(+) + 2-iminoacetate + 5'-deoxyadenosine + L-methionine zwitterion + 4-methylphenol + an oxidized electron acceptor <=> S-adenosyl-L-methionine + AH2 + L-tyrosine zwitterion | intracellular | 4.1.99.19 | - | -
MNXR62065_i | 2 H2O + phenylacetyl-CoA(4-) + an oxidized electron acceptor <=> 3 H(+) + CoA + AH2 + phenylglyoxylate | intracellular | 1.17.99.- | MetaCyc_GHDC_1535_MONOMER | -
(R)-2-hydroxy-acid:acceptor 2-oxidoreductase | pyruvate + AH2 <=> (R)-lactate + an oxidized electron acceptor | intracellular | 1.1.99.6 | MetaCyc_GHDC_221_MONOMER or MetaCyc_GHDC_261_MONOMER or MetaCyc_GHDC_1871_MONOMER or MetaCyc_GHDC_2953_MONOMER or MetaCyc_GHDC_3250_MONOMER or MetaCyc_GHDC_4141_MONOMER | -
MNXR61920_i | 2 H(+) + 2 a reduced c-type cytochrome + pyruvate <=> 2 ferricytochrome c + (R)-lactate | intracellular | 1.1.2.4 | MetaCyc_GHDC_4205_MONOMER | -
MNXR61976_i | H2O + 2 ferricytochrome c + hydroxylamine <=> 5 H(+) + nitrite + 2 a reduced c-type cytochrome | intracellular | 1.7.2.- | - | -
MNXR63084_i | a reduced c-type cytochrome + an oxidized cytochrome c554 <=> a reduced cytochrome c554 + ferricytochrome c | intracellular | - | - | -
MNXR61999_i | (S)-lactate + 2 ferricytochrome c <=> 2 a reduced c-type cytochrome + pyruvate | intracellular | 1.1.2.3 | MetaCyc_GHDC_3647_MONOMER or MetaCyc_GHDC_3978_MONOMER | -
MNXR61449_i | 2 a reduced c-type cytochrome + L-glutamine residue <=> an ubiquinol + 2 ferricytochrome c | intracellular | 1.10.2.2 | MetaCyc_GHDC_1325_MONOMER or MetaCyc_GHDC_4271_MONOMER | -
MNXR62045_i | 5 H(+) + NADH(2-) + L-glutamine residue <=> 4 H(+) + an ubiquinol + NAD(+) | intracellular | 1.6.5.3 | MetaCyc_GHDC_1182_MONOMER or MetaCyc_GHDC_1349_MONOMER or MetaCyc_GHDC_1357_MONOMER or MetaCyc_GHDC_1358_MONOMER or MetaCyc_GHDC_3912_MONOMER or MetaCyc_GHDC_1352_MONOMER or MetaCyc_GHDC_1354_MONOMER or MetaCyc_GHDC_1356_MONOMER or MetaCyc_GHDC_2916_MONOMER or MetaCyc_GHDC_2917_MONOMER or MetaCyc_GHDC_2919_MONOMER or MetaCyc_GHDC_2920_MONOMER or MetaCyc_GHDC_2921_MONOMER or MetaCyc_GHDC_2922_MONOMER or MetaCyc_GHDC_2923_MONOMER or MetaCyc_GHDC_2926_MONOMER or MetaCyc_GHDC_2928_MONOMER or MetaCyc_GHDC_2929_MONOMER or MetaCyc_GHDC_2930_MONOMER or MetaCyc_GHDC_2931_MONOMER | -
MNXR63906_i | 4 H(+) + 2 H2O + 2 L-glutamine residue <=> 4 H(+) + 2 an ubiquinol + dioxygen | intracellular | 1.10.3.- | MetaCyc_GHDC_610_MONOMER or MetaCyc_GHDC_4449_MONOMER or MetaCyc_GHDC_4450_MONOMER | -
MNXR62587_i | 5 H(+) + 2 H2O + 2 L-glutamine residue <=> 5 H(+) + 2 an ubiquinol + dioxygen | intracellular | 1.10.3.10, 1.10.3.11 | MetaCyc_GHDC_610_MONOMER or MetaCyc_GHDC_4449_MONOMER or MetaCyc_GHDC_4450_MONOMER | -
MNXR61470_i | a reduced electron-transfer flavoprotein + L-glutamine residue <=> an ubiquinol + an oxidized electron-transfer flavoprotein | intracellular | 1.5.5.1 | MetaCyc_GHDC_1112_MONOMER or MetaCyc_GHDC_1233_MONOMER | -